No description (dengxiao01/model_contorl): genome-scale metabolic model of Xanthomonas campestris pv. campestris str. ATCC 33913
File rhea_XANCP.COBRA-sbml3.xml in the GitHub repository dengxiao01/model_contorl.
Description: No description
Organism: Xanthomonas campestris pv. campestris (strain ATCC 33913 / DSM 3586 / NCPPB 528 / LMG 568 / P 25) (Strain: ATCC 33913 / DSM 3586 / NCPPB 528 / LMG 568 / P 25)
Lineage: Bacteria, Proteobacteria, Gammaproteobacteria, Xanthomonadales, Xanthomonadaceae, Xanthomonas

The model has 371 reactions, 619 metabolites and 339 genes. Metabolites by compartment: generic compartment 1 619.
The model file names no subsystems; reactions are grouped by the subsystem or pathway that their identifiers have in BiGG, VMH, KEGG or MetaCyc, so a group may be only a fragment of its pathway.

Subsystems (reactions, genes):
- Reactions with no subsystem: 161, 148
- Cofactor and Prosthetic Group Biosynthesis: 27, 27
- Nucleotide Salvage Pathway: 18, 15
- Arginine and proline metabolism: 15, 15
- Histidine metabolism: 13, 12
- Purine and Pyrimidine Biosynthesis: 11, 10
- Cell Envelope Biosynthesis: 10, 10
- Alternate Carbon Metabolism: 9, 10
- Tyrosine, Tryptophan, and Phenylalanine Metabolism: 7, 7
- Glycolysis / Gluconeogenesis: 6, 6
- Tryptophan metabolism: 5, 4
- Glycine, serine and threonine metabolism: 4, 6
- Lipopolysaccharide biosynthesis: 4, 4
- Threonine and Lysine Metabolism: 3, 3
- Peptidoglycan biosynthesis: 3, 3
- Purine metabolism: 3, 3
- Valine, leucine, and isoleucine metabolism: 3, 3
- Methionine Metabolism: 3, 4
- Pyruvate metabolism: 2, 2
- Phenylalanine, tyrosine and tryptophan biosynthesis: 2, 2
- Lysine biosynthesis: 2, 2
- Amino acid metabolism: Lysine biosynthesis: 2, 2
- Thiamine metabolism: 2, 2
- Methionine and cysteine metabolism: 2, 2
- Biosynthesis of steroids: 2, 2
- Folate Metabolism: 2, 1
- Nucleotides: 2, 2
- ROS Detoxification: 2, 2
- Glutamate metabolism: 1, 1
- Tyrosine metabolism: 1, 1
- Citric Acid Cycle: 1, 1
- Glycolysis/Gluconeogenesis/Entner-Doudoroff pathway: 1, 1
- Cysteine Metabolism: 1, 1
- Tetrahydrobiopterin: 1, 1
- Benzoate degradation: 1, 1
- Cofactor biosynthesis: Thiamine (B1): 1, 1
- superpathway of pyridoxal 5'-phosphate biosynthesis and salvage: 1, 1
- Vitamin B6 metabolism: 1, 1
- pyrroloquinoline quinone biosynthesis: 1, 1
- Pentose phosphate pathway: 1, 1
- S-methyl-5'-thioadenosine degradation III: 1, 1
- NADH repair (prokaryotes): 1, 1
- NADPH repair (prokaryotes): 1, 1
- N6-L-threonylcarbamoyladenosine37-modified tRNA biosynthesis: 1, 1
- superpathway of fucose and rhamnose degradation: 1, 1
- thiamine diphosphate biosynthesis I (E. coli): 1, 1
- superpathway of hexuronide and hexuronate degradation: 1, 1
- Pyruvate metabolism/TCA Reactions: 1, 1
- molybdenum cofactor biosynthesis: 1, 1
- chitin biosynthesis: 1, 1
- anhydromuropeptides recycling II: 1, 1
- Streptomycin biosynthesis: 1, 1
- Oxidative Phosphorylation: 1, 1
- Fructose and mannose metabolism: 1, 1
- Calvin-Benson-Bassham cycle: 1, 1
- L-fucose degradation II: 1, 1
- Carbohydrates and related molecules: 1, 1
- Lipopolysaccharide Biosynthesis / Recycling: 1, 1
- Cysteine and methionine metabolism: 1, 1
- Biomass and maintenance functions: 1, 3
- Methane metabolism: 1, 1
- cis-alkene biosynthesis: 1, 1
- UDP-N-acetylmuramoyl-pentapeptide biosynthesis III (meso-diaminopimelate containing): 1, 1
- Pantothenate and CoA biosynthesis: 1, 1
- Glycine and Serine Metabolism: 1, 1
- Purine metabolism (De novo): 1, 1
- TCA cycle;CO2 fixation: 1, 1
- Methionine metabolism;Urea cycle and metabolism of amino groups: 1, 1
- Cofactor and Prosthetic Group Biosynthesis, Pantothenate and CoA Biosynthesis: 1, 1
- Terpenoid backbone biosynthesis: 1, 1
- Amino acid metabolism: Proline and Arginine metabolism: 1, 1
- Alanine and Aspartate Metabolism: 1, 1
- Alternate Carbon, Ascorbate and Aldarate Metabolism: 1, 1
- Glycerophospholipid metabolism: 1, 1